his_ana (SBRG/MetPath): Glycolysis/Gluconeogenesis
Organism: Escherichia coli str. K-12 substr. MG1655
22 reactions and 33 genes.

1. Enolase, EC 4.2.1.11
   D-Glycerate 2-phosphate <=> H2O + Phosphoenolpyruvate  (cytosol)
   Genes: eno [b2779]

2. Pyruvate kinase, EC 2.7.1.40
   ADP + H+ + Phosphoenolpyruvate => ATP + Pyruvate  (cytosol)
   Genes: pykA [b1854] or pykF [b1676]

3. Pyruvate dehydrogenase, EC 1.2.1, 1.2.1.51, 1.2.4.1
   Coenzyme A + Nicotinamide adenine dinucleotide + Pyruvate => Acetyl-CoA + CO2 + Nicotinamide adenine dinucleotide - reduced  (cytosol)
   Genes: aceE [b0114] and aceF [b0115] and lpd [b0116]

4. Phosphoenolpyruvate synthase, EC 2.7.9.2
   ATP + H2O + Pyruvate => AMP + 2 H+ + Phosphoenolpyruvate + Phosphate  (cytosol)
   Genes: ppsA [b1702]

5. Glucose-1-phosphatase, EC 3.1.3.10
   D-Glucose 1-phosphate + H2O => D-Glucose + Phosphate  (periplasm)
   Genes: agp [b1002]

6. Phosphoglycerate mutase, EC 5.4.2.1, 5.4.2.11, 5.4.2.12
   D-Glycerate 2-phosphate <=> 3-Phospho-D-glycerate  (cytosol)
   Genes: gpmM [b3612] or ytjC [b4395] or gpmA [b0755]

7. Phosphoglycerate kinase, EC 2.7.2.3
   3-Phospho-D-glycerate + ATP <=> 3-Phospho-D-glyceroyl phosphate + ADP  (cytosol)
   Genes: pgk [b2926]

8. Glyceraldehyde-3-phosphate dehydrogenase, EC 1.2.1.12, 1.2.1.59
   Glyceraldehyde 3-phosphate + Nicotinamide adenine dinucleotide + Phosphate <=> 3-Phospho-D-glyceroyl phosphate + H+ + Nicotinamide adenine dinucleotide - reduced  (cytosol)
   Genes: gapA [b1779]

9. Fructose 6-phosphate aldolase, EC 4.1.2
   D-Fructose 6-phosphate <=> Dihydroxyacetone + Glyceraldehyde 3-phosphate  (cytosol)
   Genes: fsaA [b0825] or fsaB [b3946]

10. Fructose-bisphosphate aldolase, EC 4.1.2.13
   D-Fructose 1,6-bisphosphate <=> Dihydroxyacetone phosphate + Glyceraldehyde 3-phosphate  (cytosol)
   Genes: fbaB [b2097] or ydjI [b1773] or fbaA [b2925]

11. Triose-phosphate isomerase, EC 5.3.1.1
   Dihydroxyacetone phosphate <=> Glyceraldehyde 3-phosphate  (cytosol)
   Genes: tpiA [b3919]

12. Fructose-bisphosphatase, EC 3.1.3.11
   D-Fructose 1,6-bisphosphate + H2O => D-Fructose 6-phosphate + Phosphate  (cytosol)
   Genes: glpX [b3925] or fbp [b4232] or yggF [b2930]

13. Phosphofructokinase, EC 2.7.1.11
   ATP + D-Fructose 6-phosphate => ADP + D-Fructose 1,6-bisphosphate + H+  (cytosol)
   Genes: pfkA [b3916] or pfkB [b1723]

14. Glucose-6-phosphate isomerase, EC 5.3.1.9
   D-Glucose 6-phosphate <=> D-Fructose 6-phosphate  (cytosol)
   Genes: pgi [b4025]

15. Glucose-6-phosphate phosphatase, EC 3.1.3.58, 3.1.3.9
   D-Glucose 6-phosphate + H2O => D-Glucose + Phosphate  (cytosol)
   Genes: ybiV [b0822]

16. Hexokinase (D-glucose:ATP), EC 2.7.1.1, 2.7.1.2
   ATP + D-Glucose => ADP + D-Glucose 6-phosphate + H+  (cytosol)
   Genes: glk [b2388]

17. 1,4-alpha-glucan branching enzyme (glycogen -> bglycogen), EC 2.4.1.18
   Glycogen => Branching glycogen  (cytosol)
   Genes: glgB [b3432]

18. Glycogen phosphorylase, EC 2.4.1.1
   Branching glycogen + Phosphate => D-Glucose 1-phosphate  (cytosol)
   Genes: malP [b3417] or glgP [b3428]

19. Glucose-1-phosphate adenylyltransferase, EC 2.7.7.27
   ATP + D-Glucose 1-phosphate + H+ => ADPglucose + Diphosphate  (cytosol)
   Genes: glgC [b3430]

20. Glycogen synthase (ADPGlc), EC 2.4.1.21
   ADPglucose => ADP + Glycogen + H+  (cytosol)
   Genes: glgA [b3429]

21. Glycogen phosphorylase
   Glycogen + Phosphate => D-Glucose 1-phosphate  (cytosol)
   Genes: glgP [b3428] or malP [b3417]

22. Glycogen debranching enzyme (bglycogen -> glycogen), EC 2.4.1.18
   Branching glycogen => Glycogen  (cytosol)
   Genes: glgX [b3431]

Genes: eno, fsaA, fsaB, fbaB, ydjI, fbaA, glpX, fbp, yggF, agp, ybiV, gapA, glgB, glgP, malP, glgA, glgX, glgC, glk, aceE, aceF, lpd, pfkA, pfkB, pgi, pgk, gpmM, ytjC, gpmA, ppsA, pykA, pykF, tpiA